One subsystem of C_beijerinckii_13821 (DriesClose/Validation-PaRMMoSaHN), a genome-scale metabolic model of an organism or community that the file does not name: 21 reactions and 12 genes.

1. Ethanol:NAD+ oxidoreductase, EC 1.1.1.1
   NAD + Ethanol <=> H+ + NADH + Acetaldehyde  (cytosol)
   Genes: EGBHEG_21390 or EGBHEG_23635

2. Glycerol:NAD+ oxidoreductase, EC 1.1.1.1
   NAD + Glycerol <=> H+ + NADH + D-Glyceraldehyde  (cytosol)
   Genes: EGBHEG_13255 or EGBHEG_14870 or EGBHEG_21390 or EGBHEG_23635

3. L-Leucine:2-oxoglutarate aminotransferase, EC 2.6.1.42
   2-Oxoglutarate + L-Leucine <=> L-Glutamate + 4MOP  (cytosol)
   Genes: EGBHEG_18735

4. L-Valine:2-oxoglutarate aminotransferase, EC 2.6.1.42
   2-Oxoglutarate + L-Valine <=> L-Glutamate + 3-Methyl-2-oxobutanoate  (cytosol)
   Genes: EGBHEG_18735

5. L-Isoleucine:2-oxoglutarate aminotransferase, EC 2.6.1.42
   2-Oxoglutarate + L-Isoleucine <=> L-Glutamate + 3MOP  (cytosol)
   Genes: EGBHEG_18735

6. (3S)-3-Methyl-2-oxopentanoate carboxy-lyase, EC 4.1.1.72
   H+ + 3MOP => CO2 + 2-Methylbutanal  (cytosol)

7. Retinol:NAD+ oxidoreductase, EC 1.1.1.1
   NAD + Retinol <=> H+ + NADH + Retinal  (cytosol)
   Genes: EGBHEG_14345 or EGBHEG_21390 or EGBHEG_23635

8. Propane-1,3-diol:NAD+ 1-oxidoreductase, EC 1.1.1.1
   H+ + NADH + Propanal <=> NAD + Optal  (cytosol)
   Genes: EGBHEG_00960 or EGBHEG_02120 or EGBHEG_03285 or EGBHEG_09470 or EGBHEG_12345 or EGBHEG_21390 or EGBHEG_22150 or EGBHEG_23635

9. Phenylethylalcohol:NAD+ oxidoreductase, EC 1.1.1.1
   NAD + 2-phenylethanol <=> H+ + NADH + alpha-Tolualdehyde  (cytosol)
   Genes: EGBHEG_21390 or EGBHEG_23635

10. 4-Hydroxyphenylethanol:NAD+ oxidoreductase, EC 1.1.1.1
   NAD + Tyrosol <=> H+ + NADH + 4-Hydroxyphenylacetaldehyde  (cytosol)
   Genes: EGBHEG_21390 or EGBHEG_23635

11. rxn03282, EC 1.1.1.1
   NAD + 5beta-Cholestane-3alpha,7alpha,26-triol <=> H+ + NADH + 3alpha,7alpha-Dihydroxy-5beta-cholestan-26-al  (cytosol)
   Genes: EGBHEG_21390 or EGBHEG_23635

12. 3,4-Dihydroxyphenylethyleneglycol:NAD+ oxidoreductase, EC 1.1.1.1
   NAD + 3,4-Dihydroxyphenylethyleneglycol <=> H+ + NADH + 3,4-Dihydroxymandelaldehyde  (cytosol)
   Genes: EGBHEG_21390 or EGBHEG_23635

13. 3-Methylbutanol:NAD(P) oxidoreductase, EC 1.1.1.1
   NAD + Isoamyl alcohol <=> H+ + NADH + 3-Methylbutanal  (cytosol)
   Genes: EGBHEG_21390 or EGBHEG_23635

14. 1-hydroxymethylnaphthalene:NAD+ oxidoreductase, EC 1.1.1.1
   NAD + 1-Naphthalenemethanol <=> H+ + NADH + 1-Naphthaldehyde  (cytosol)
   Genes: EGBHEG_21390 or EGBHEG_23635

15. (2-naphthyl)methanol:NAD+ oxidoreductase, EC 1.1.1.1
   NAD + (2-Naphthyl)methanol <=> H+ + NADH + 2-Naphthaldehyde  (cytosol)
   Genes: EGBHEG_21390 or EGBHEG_23635

16. Trichloroethanol:NAD+ oxidoreductase, EC 1.1.1.1
   H+ + NADH + Chloral hydrate => H2O + NAD + Trichloroethanol  (cytosol)
   Genes: EGBHEG_21390 or EGBHEG_23635

17. alcophosphamide:NAD+ oxidoreductase, EC 1.1.1.1
   H+ + NADH + Aldophosphamide <=> NAD + Alcophosphamide  (cytosol)
   Genes: EGBHEG_21390 or EGBHEG_23635

18. 2-phenyl-1,3-propanediol monocarbamate:NAD+ oxidoreductase, EC 1.1.1.1
   NAD + 2-Phenyl-1,3-propanediol monocarbamate <=> H+ + NADH + 3-Carbamoyl-2-phenylpropionaldehyde  (cytosol)
   Genes: EGBHEG_21390 or EGBHEG_23635

19. 4-hydroxy-5-phenyltetrahydro-1,3-oxazin-2-one:NAD+ oxidoreductase, EC 1.1.1.1
   NAD + 4-Hydroxy-5-phenyltetrahydro-1,3-oxazin-2-one <=> H+ + NADH + 5-Phenyl-1,3-oxazinane-2,4-dione  (cytosol)
   Genes: EGBHEG_21390 or EGBHEG_23635

20. trans-3-Chloro-2-propene-1-ol:NAD+ oxidoreductase, EC 1.1.1.1
   NAD + trans-3-Chloro-2-propene-1-ol <=> H+ + NADH + 3-Chloroallyl aldehyde  (cytosol)
   Genes: EGBHEG_21390 or EGBHEG_23635

21. cis-3-Chloro-2-propene-1-ol:NAD+ oxidoreductase, EC 1.1.1.1
   NAD + cis-3-Chloro-2-propene-1-ol <=> H+ + NADH + cis-3-Chloroallyl aldehyde  (cytosol)
   Genes: EGBHEG_21390 or EGBHEG_23635

Genes: EGBHEG_21390, EGBHEG_23635, EGBHEG_13255, EGBHEG_14870, EGBHEG_18735, EGBHEG_14345, EGBHEG_00960, EGBHEG_02120, EGBHEG_03285, EGBHEG_09470, EGBHEG_12345, EGBHEG_22150

Subsystem: L-isoleucine degradation II